blankName (saracardoso/Metabolic_Models): Linoleate metabolism
Organism: Homo sapiens
29 reactions and 61 genes.

1. MAR02439, EC 1.13.11.45
   linoleate + O2 → 11-HpODE  (cytosol)
   Evidence: PMID 11686005
   KEGG R05718; MetaNetX MNXR103889

2. MAR02440, EC 1.13.11.12, 1.13.11.33
   linoleate + O2 → 13(S)-HPODE  (cytosol)
   Genes: ALOX15 or ALOX15B
   KEGG R03626; MetaNetX MNXR101097

3. MAR02441, EC 1.11.1.9
   13(S)-HPODE + H+ + NADPH → 13(S)-HODE + H2O + NADP+  (cytosol)
   Genes: GPX7 or PRDX6 or GPX8 or GPX4 or GPX2 or GPX6 or GPX3 or GPX5 or GPX1

4. MAR02442
   13(S)-HPODE + H2O ⇌ 4-hydroperoxy-2-nonenal + nonanoic acid  (cytosol)
   Evidence: PMID 11408659, 11686005
   MetaNetX MNXR103890

5. MAR02453
   4-hydroperoxy-2-nonenal ⇌ 4-oxo-2-nonenal + H2O  (cytosol)
   Evidence: PMID 11408659, 11686005
   MetaNetX MNXR103656

6. MAR02451
   1-hydroperoxy-8-carboxyoctyl-3,4-epoxynon-(2E)-enyl-ether ⇌ 4-oxo-2-nonenal + azelaic acid + 3 H+  (cytosol)
   Evidence: PMID 11686005, 11408659
   MetaNetX MNXR103893

7. MAR02452
   1-hydroperoxy-8-carboxyoctyl-3,4-epoxynon-(2E)-enyl-ether ⇌ 3,4-epoxynonanal + azelaic acid + H+  (cytosol)
   Evidence: PMID 11686005, 11408659
   MetaNetX MNXR103892

8. MAR02454
   3,4-epoxynonanal ⇌ 4-hydroxy-2-nonenal  (cytosol)
   Evidence: PMID 11686005, 11408659
   MetaNetX MNXR103891

9. MAR02443
   13(S)-HPODE + ferricytochrome C + H+ ⇌ 13-oxy-radical-octadecadienoate + ferrocytochrome C + H2O  (cytosol)

10. MAR02445
   12,13-epoxylinoleic acid-radical ⇌ 13-oxy-radical-octadecadienoate  (cytosol)
   Evidence: PMID 11742529

11. MAR02447
   12,13-epoxy-9-alkoxy-(10E)-octadecenoate + ferricytochrome C + H2O ⇌ 12,13-epoxy-9-hydroperoxy-(10E)-octadecenoate + ferrocytochrome C + H+  (cytosol)

12. MAR02446
   12,13-epoxy-9-hydroperoxy-(10E)-octadecenoate + monodehydroascorbate ⇌ 12,13-epoxylinoleic acid-radical + ascorbate + O2  (cytosol)
   Evidence: PMID 11742529

13. MAR02455, EC 1.14.14.1
   H+ + linoleate + NADPH + O2 → 9(10)-EpOME + H2O + NADP+  (cytosol)
   Genes: CYP3A43 or CYP2D6 or CYP3A5 or CYP2C18 or CYP2E1 or CYP2J2 or CYP19A1 or CYP1B1 or CYP2C9 or CYP2C8 or CYP1A1 or CYP1A2 or CYP4B1 or CYP2U1 or CYP3A4 or CYP3A7 or CYP2C19 or CYP2S1 or CYP4F11 or CYP4Z1 or CYP4F12 or CYP4X1 or CYP4F8 or CYP2B6 or CYP2F1 or CYP2A13 or CYP2A7 or CYP2A6
   KEGG R07055; MetaNetX MNXR110765

14. MAR02459, EC 3.3.2.9, 3.3.2.10
   9(10)-EpOME + H2O ⇌ 9,10-hydroxyoctadec-12(Z)-enoate  (cytosol)
   Genes: EPHX2 or EPHX1
   Evidence: PMID 10933884
   KEGG R07122; MetaNetX MNXR103854

15. MAR02463, EC 2.4.1.17
   10-hydroxy-octadec-(12Z)-enoate-9-beta-D-glucuronide + H+ + UDP ⇌ 9,10-hydroxyoctadec-12(Z)-enoate + UDP-glucuronate  (cytosol)
   Genes: UGT2B10 or UGT2A3 or UGT2B28 or UGT3A1 or UGT2B4 or UGT1A6 or UGT3A2 or UGT2B7 or UGT2A1 or UGT2B15 or UGT2B17 or UGT2B11 or UGT1A5 or UGT1A9 or UGT1A1 or UGT1A8 or UGT1A10 or UGT1A3 or UGT1A7 or UGT1A4
   Evidence: PMID 10933884

16. MAR02467, EC 2.4.1.17
   12,13-hydroxyoctadec-9(z)-enoate + UDP-glucuronate ⇌ 12-hydroxy-13-O-D-glucuronoside-octadec-(9Z)-enoate + H+ + UDP  (cytosol)
   Genes: UGT2B10 or UGT2A3 or UGT2B28 or UGT3A1 or UGT2B4 or UGT1A6 or UGT3A2 or UGT2B7 or UGT2A1 or UGT2B15 or UGT2B17 or UGT2B11 or UGT1A5 or UGT1A9 or UGT1A1 or UGT1A8 or UGT1A10 or UGT1A3 or UGT1A7 or UGT1A4
   Evidence: PMID 10933884

17. MAR02469, EC 2.4.1.17
   12,13-hydroxyoctadec-9(z)-enoate + UDP-glucuronate ⇌ 12-O-D-glucuronoside-13-hydroxyoctadec-(9Z)-enoate + H+ + UDP  (cytosol)
   Genes: UGT2B10 or UGT2A3 or UGT2B28 or UGT3A1 or UGT2B4 or UGT1A6 or UGT3A2 or UGT2B7 or UGT2A1 or UGT2B15 or UGT2B17 or UGT2B11 or UGT1A5 or UGT1A9 or UGT1A1 or UGT1A8 or UGT1A10 or UGT1A3 or UGT1A7 or UGT1A4
   Evidence: PMID 10933884

18. MAR02456, EC 1.14.14.1
   H+ + linoleate + NADPH + O2 → 9(10)-EpOME + H2O + NADP+  (endoplasmic reticulum)
   Genes: CYP3A43 or CYP2D6 or CYP3A5 or CYP2C18 or CYP2E1 or CYP2J2 or CYP19A1 or CYP1B1 or CYP2C9 or CYP2C8 or CYP1A1 or CYP1A2 or CYP4B1 or CYP2U1 or CYP3A4 or CYP3A7 or CYP2C19 or CYP2S1 or CYP4F11 or CYP4Z1 or CYP4F12 or CYP4X1 or CYP4F8 or CYP2B6 or CYP2F1 or CYP2A13 or CYP2A7 or CYP2A6
   KEGG R07055; MetaNetX MNXR110765

19. MAR02460, EC 3.3.2.9, 3.3.2.10
   9(10)-EpOME + H2O ⇌ 9,10-hydroxyoctadec-12(Z)-enoate  (endoplasmic reticulum)
   Genes: EPHX2 or EPHX1
   Evidence: PMID 10933884
   KEGG R07122; MetaNetX MNXR103854

20. MAR02464, EC 2.4.1.17
   9,10-hydroxyoctadec-12(Z)-enoate + UDP-glucuronate → 10-hydroxy-octadec-(12Z)-enoate-9-beta-D-glucuronide + H+ + UDP  (endoplasmic reticulum)
   Genes: UGT2B10 or UGT2A3 or UGT2B28 or UGT3A1 or UGT2B4 or UGT1A6 or UGT3A2 or UGT2B7 or UGT2A1 or UGT2B15 or UGT2B17 or UGT2B11 or UGT1A5 or UGT1A9 or UGT1A1 or UGT1A8 or UGT1A10 or UGT1A3 or UGT1A7 or UGT1A4
   Evidence: PMID 10933884
   MetaNetX MNXR103859

21. MAR02457, EC 1.14.14.1
   H+ + linoleate + NADPH + O2 → 12(13)-EpOME + H2O + NADP+  (cytosol)
   Genes: CYP3A43 or CYP2D6 or CYP3A5 or CYP2C18 or CYP2E1 or CYP2J2 or CYP19A1 or CYP1B1 or CYP2C9 or CYP2C8 or CYP1A1 or CYP1A2 or CYP4B1 or CYP2U1 or CYP3A4 or CYP3A7 or CYP2C19 or CYP2S1 or CYP4F11 or CYP4Z1 or CYP4F12 or CYP4X1 or CYP4F8 or CYP2B6 or CYP2F1 or CYP2A13 or CYP2A7 or CYP2A6
   KEGG R07056; MetaNetX MNXR110766

22. MAR02465, EC 3.3.2.9, 3.3.2.10
   12(13)-EpOME + H2O ⇌ 12,13-hydroxyoctadec-9(z)-enoate  (cytosol)
   Genes: EPHX2 or EPHX1
   Evidence: PMID 10933884
   MetaNetX MNXR103853

23. MAR02458, EC 1.14.14.1
   H+ + linoleate + NADPH + O2 → 12(13)-EpOME + H2O + NADP+  (endoplasmic reticulum)
   Genes: CYP3A43 or CYP2D6 or CYP3A5 or CYP2C18 or CYP2E1 or CYP2J2 or CYP19A1 or CYP1B1 or CYP2C9 or CYP2C8 or CYP1A1 or CYP1A2 or CYP4B1 or CYP2U1 or CYP3A4 or CYP3A7 or CYP2C19 or CYP2S1 or CYP4F11 or CYP4Z1 or CYP4F12 or CYP4X1 or CYP4F8 or CYP2B6 or CYP2F1 or CYP2A13 or CYP2A7 or CYP2A6
   KEGG R07056; MetaNetX MNXR110766

24. MAR02466, EC 3.3.2.9, 3.3.2.10
   12(13)-EpOME + H2O ⇌ 12,13-hydroxyoctadec-9(z)-enoate  (endoplasmic reticulum)
   Genes: EPHX2 or EPHX1
   Evidence: PMID 10933884
   MetaNetX MNXR103853

25. MAR02468, EC 2.4.1.17
   12,13-hydroxyoctadec-9(z)-enoate + UDP-glucuronate → 12-hydroxy-13-O-D-glucuronoside-octadec-(9Z)-enoate + H+ + UDP  (endoplasmic reticulum)
   Genes: UGT2B10 or UGT2A3 or UGT2B28 or UGT3A1 or UGT2B4 or UGT1A6 or UGT3A2 or UGT2B7 or UGT2A1 or UGT2B15 or UGT2B17 or UGT2B11 or UGT1A5 or UGT1A9 or UGT1A1 or UGT1A8 or UGT1A10 or UGT1A3 or UGT1A7 or UGT1A4
   Evidence: PMID 10933884
   MetaNetX MNXR103855

26. MAR02470, EC 2.4.1.17
   12,13-hydroxyoctadec-9(z)-enoate + UDP-glucuronate → 12-O-D-glucuronoside-13-hydroxyoctadec-(9Z)-enoate + H+ + UDP  (endoplasmic reticulum)
   Genes: UGT2B10 or UGT2A3 or UGT2B28 or UGT3A1 or UGT2B4 or UGT1A6 or UGT3A2 or UGT2B7 or UGT2A1 or UGT2B15 or UGT2B17 or UGT2B11 or UGT1A5 or UGT1A9 or UGT1A1 or UGT1A8 or UGT1A10 or UGT1A3 or UGT1A7 or UGT1A4
   Evidence: PMID 10933884
   MetaNetX MNXR103858

27. MAR02449
   12,13-epoxy-9-alkoxy-(10E)-octadecenoate + H2O → 9,10-12,13-diepoxy-octadecanoate + hydroxide  (cytosol)
   Evidence: PMID 11686005, 11408659

28. MAR02450
   9,10-12,13-diepoxy-octadecanoate + O2 → 1-hydroperoxy-8-carboxyoctyl-3,4-epoxynon-(2E)-enyl-ether  (cytosol)
   Evidence: PMID 11686005, 11408659

29. RE3410C (MAR03830), EC 4.2.1.17
   9,10-12,13-diepoxy-octadecanoate → 12,13-epoxy-9-alkoxy-(10E)-octadecenoate + H+  (cytosol)
   Evidence: PMID 11408659, 11686005 Closed in the default model.